Pathway: Carbon fixation pathways in prokaryotes - Betaproteobacteria bacterium UKL13-2
KEGG pathway beb00720
Organism: Betaproteobacteria bacterium UKL13-2 (Prokaryotes > Bacteria > Betaproteobacteria > unclassified Betaproteobacteria)
Projected from a reference pathway through KEGG orthologs, so not all of it need apply to this organism.
Class: Metabolism > Energy metabolism

Reductive citrate cycle (Arnon-Buchanan cycle) (module M00173, partly present)
(1) Acetyl-CoA => Pyruvate. Reaction R01196 or R10866. No gene is listed for this step.
(2) Pyruvate => Phosphoenolpyruvate. ATP + Pyruvate + H2O <=> AMP + Phosphoenolpyruvate + Orthophosphate (R00199, EC 2.7.9.2). Catalysed by pyruvate, water dikinase: AEM42_05390.
(3) Phosphoenolpyruvate => Oxaloacetate. Reaction R00345. No gene is listed for this step.
(4) Oxaloacetate => (S)-Malate. (S)-Malate + NAD+ <=> Oxaloacetate + NADH + H+ (R00342, EC 1.1.1.37). Catalysed by malate dehydrogenase: AEM42_06000.
(5) (S)-Malate <=> Fumarate. (S)-Malate <=> Fumarate + H2O (R01082, EC 4.2.1.2). Catalysed by fumarate hydratase, class I: AEM42_13175.
(6) Fumarate <=> Succinate. Quinone + Succinate <=> Hydroquinone + Fumarate (R02164, EC 1.3.5.1). Catalysed by succinate dehydrogenase flavoprotein subunit: AEM42_06100; succinate dehydrogenase iron-sulfur subunit: sdhB (AEM42_06105); succinate dehydrogenase cytochrome b subunit: AEM42_06090; succinate dehydrogenase membrane anchor subunit: AEM42_06095.
(7) Succinate => Succinyl-CoA. ATP + Succinate + CoA <=> ADP + Orthophosphate + Succinyl-CoA (R00405, EC 6.2.1.5). Catalysed by succinyl-CoA synthetase alpha subunit: AEM42_14195; succinyl-CoA synthetase beta subunit: sucC (AEM42_14200).
(8) Succinyl-CoA => 2-Oxoglutarate. Reaction R01197. No gene is listed for this step.
(9) 2-Oxoglutarate => Isocitrate. Isocitrate + NADP+ <=> 2-Oxoglutarate + CO2 + NADPH + H+ (R00267, EC 1.1.1.42). Catalysed by isocitrate dehydrogenase: AEM42_02375.
(10) Isocitrate => cis-Aconitate. Isocitrate <=> cis-Aconitate + H2O (R01900, EC 4.2.1.3). Catalysed by aconitate hydratase A / 2-methylisocitrate dehydratase: acnA (AEM42_06050).
(11) cis-Aconitate => Citrate. Citrate <=> cis-Aconitate + H2O (R01325, EC 4.2.1.3). Catalysed by aconitate hydratase A / 2-methylisocitrate dehydratase: acnA.
(12) Citrate => (3S)-Citryl-CoA. Reaction R01322. No gene is listed for this step.
(13) (3S)-Citryl-CoA => Oxaloacetate + Acetyl-CoA. Reaction R00354. No gene is listed for this step.

Further reactions
  Acetyl-CoA => Malonyl-CoA. ATP + Acetyl-CoA + HCO3- <=> ADP + Orthophosphate + Malonyl-CoA (R00742, EC 6.4.1.2). Catalysed by acetyl-CoA carboxylase, biotin carboxylase subunit: AEM42_00915; acetyl-CoA carboxylase carboxyl transferase subunit alpha: AEM42_06795; acetyl-CoA carboxylase carboxyl transferase subunit beta: AEM42_06280; acetyl-CoA carboxylase biotin carboxyl carrier protein: AEM42_00920.
  L-erythro-3-Methylmalyl-CoA => 2-Methylfumaryl-CoA. L-erythro-3-Methylmalyl-CoA <=> 2-Methylfumaryl-CoA + H2O (R05076, EC 4.2.1.148). Catalysed by 2-methylfumaryl-CoA hydratase: AEM42_12675.
  Acetoacetyl-CoA => Acetyl-CoA. 2 Acetyl-CoA <=> CoA + Acetoacetyl-CoA (R00238, EC 2.3.1.9). Catalysed by acetyl-CoA C-acetyltransferase: AEM42_09640, AEM42_14455.
  Formate + Tetrahydrofolate => 10-Formyltetrahydrofolate. Tetrahydrofolate + Formate + ATP <=> ADP + Orthophosphate + 10-Formyltetrahydrofolate (R00943, EC 6.3.4.3). Catalysed by formate--tetrahydrofolate ligase: AEM42_14335.
  10-Formyltetrahydrofolate => 5,10-Methenyltetrahydrofolate. 5,10-Methenyltetrahydrofolate + H2O <=> 10-Formyltetrahydrofolate + H+ (R01655, EC 3.5.4.9). Catalysed by methylenetetrahydrofolate dehydrogenase (NADP+) / methenyltetrahydrofolate cyclohydrolase: AEM42_07100.
  5,10-Methenyltetrahydrofolate => 5,10-Methylenetetrahydrofolate. 5,10-Methylenetetrahydrofolate + NADP+ <=> 5,10-Methenyltetrahydrofolate + NADPH (R01220, EC 1.5.1.5). Catalysed by methylenetetrahydrofolate dehydrogenase (NADP+) / methenyltetrahydrofolate cyclohydrolase: AEM42_07100.
  5,10-Methylenetetrahydrofolate => 5-Methyltetrahydrofolate. 5-Methyltetrahydrofolate + NAD+ <=> 5,10-Methylenetetrahydrofolate + NADH + H+ (R07168, EC 1.5.1.54). Catalysed by methylenetetrahydrofolate reductase (NADH): AEM42_13750.
  Acetate => Acetyl-CoA. ATP + Acetate + CoA <=> AMP + Diphosphate + Acetyl-CoA (R00235, EC 6.2.1.1). Catalysed by acetyl-CoA synthetase: AEM42_13155, AEM42_13165.
